One subsystem of Staphylococcus aureus subsp. aureus MRSA252 SEED model (ModelSEED/ProjectNotebooks), a genome-scale metabolic model of Staphylococcus aureus subsp. aureus MRSA252: 5 reactions and 5 genes.

1. (S)-3-Hydroxyisobutyryl-CoA hydro-lyase, EC 4.2.1.17
   H2O + Methacrylyl-CoA ⇌ (S)-3-Hydroxyisobutyryl-CoA  (cytosol)
   Genes: peg.212

2. 2-methylpropanoyl-CoA:enzyme N6-(dihydrolipoyl)lysine, EC 2.3.1.168
   Dihydrolipoamide + Isobutyryl-CoA ⇌ CoA + S-(2-Methylpropionyl)-dihydrolipoamide  (cytosol)
   Genes: peg.1507

3. rxn07431, EC 1.2.4.4
   Lipoamide + 2-Methyl-1-hydroxypropyl-TPP ⇌ TPP + S-(2-Methylpropionyl)-dihydrolipoamide  (cytosol)
   Genes: peg.1508 and peg.1509 and peg.1508

4. rxn07430, EC 1.2.4.4
   TPP + H+ + 3-Methyl-2-oxobutanoate → CO2 + 2-Methyl-1-hydroxypropyl-TPP  (cytosol)
   Genes: peg.1508 and peg.1509 and peg.1508

5. 3-Hydroxy-2-methylpropanoate:NAD+ oxidoreductase, EC 1.1.1.31
   NAD + 3-Hydroxyisobutyrate ⇌ NADH + H+ + 3-Oxo-2-methylpropanoate  (cytosol)
   Genes: (peg.2304) or (peg.212)

Subsystem: Valine degradation